One subsystem of AGORA2 Staphylococcus hominis SK119, a genome-scale metabolic model of Staphylococcus hominis SK119, version 2.01: 4 reactions and 7 genes.

- NAD+ + All-trans-Retinol ⇌ H+ + NADH + All-trans-Retinal in the cytosol. Retinol Dehydrogenase (All-Trans) (EC 1.1.1.1, 1.1.1.105), encoded by STAHO0001_RS07630 or WP_002449382.1 or STAHO0001_RS04895 or WP_002448522.1.
- All-trans-Retinol ⇌ 11-cis-retinol in the cytosol. Retinol Isomerase (11-Cis) (EC 5.2.1.7), encoded by WP_002448170.1.
- Palmitoyl-CoA (n-C16:0CoA) + 11-cis-retinol ⇌ 11-Cis-Retinyl-Palmitate + CoA in the cytosol. Long-Chain-Alcohol O-Fatty-Acyltransferase (EC 2.3.1.75, 2.3.1.76, 2.3.1.135), encoded by STAHO0001_RS04810 or WP_002448870.1.
- Acyl coenzyme A + All-trans-Retinol ⇌ Retinyl Ester + CoA + H+ in the cytosol. Acyl-CoA:retinol O-acyltransferase, encoded by STAHO0001_RS04810 or WP_002448870.1.

Genes: STAHO0001_RS04810, WP_002448870.1, STAHO0001_RS07630, WP_002449382.1, STAHO0001_RS04895, WP_002448522.1, WP_002448170.1

Subsystem: Vitamin A metabolism